32021.6 (emmamglass/PATHGENN): Thiamine metabolism
Organism: Campylobacter jejuni subsp. doylei
8 reactions and 8 genes.
The model file names no subsystems; reactions are grouped by the subsystem or pathway that their identifiers have in BiGG, VMH, KEGG or MetaCyc, so a group may be only a fragment of its pathway.
Gene identifiers with a prefix, such as cjd:JJD26997_1642, appear to be sequence matches in KEGG and can belong to other species.

1. 1-Deoxy-D-Xylulose-5-Phosphate Synthase (rxn27845_c), EC 2.2.1.7
   Pyruvate + H+ + Glyceraldehyde3-phosphate => CO2 + 1-deoxy-D-xylulose5-phosphate  (cytosol)
   Genes: cjd:JJD26997_1642

2. Hydroxymethylpyrimidine Kinase (Phosphorylating) (rxn28046_c), EC 2.7.1.49
   Toxopyrimidine + ATP <=> ADP + H+ + 4-Amino-5-phosphomethyl-2-methylpyrimidine  (cytosol)
   Genes: cjd:JJD26997_0641

3. Hydroxymethylpyrimidine Phosphokinase (rxn28109_c), EC 2.7.4.7
   4-Amino-5-phosphomethyl-2-methylpyrimidine + ATP <=> ADP + 4-Amino-2-methyl-5-diphosphomethylpyrimidine  (cytosol)
   Genes: cjd:JJD26997_0641

4. Tmp-Ppase (rxn29006_c), EC 2.5.1.3
   4-Methyl-5--2-phosphoethyl-thiazole + 4-Amino-2-methyl-5-diphosphomethylpyrimidine + H+ <=> PPi + Thiamine phosphate  (cytosol)
   Genes: cjj:CJJ81176_1099 or cjd:JJD26997_0738

5. ATP:thiamin-phosphate phosphotransferase (rxn38718_c), EC 2.7.4.16
   Thiamine phosphate + ATP => TPP + ADP  (cytosol)
   Genes: cjd:JJD26997_1793 or fin:KQS_13370

6. Thiamin Diphosphate Phosphohydrolase (rxn31790_c), EC 3.6.1.15
   H2O + TPP <=> Phosphate + H+ + Thiamine phosphate  (cytosol)
   Genes: psuu:Psuf_007680

7. Rxnqt-4191.D (rxn33098_c), EC 3.1.3.-, 3.1.3.100, 3.1.3.2
   H2O + Thiamine phosphate => Thiamin + Phosphate + H+  (cytosol)
   Genes: psuu:Psuf_007680

8. Thiamin Hydrolase (rxn32104_c), EC 3.5.99.2
   4-Methyl-5--2-hydroxyethyl-thiazole + Toxopyrimidine => H2O + Thiamin  (cytosol)
   Genes: cjd:JJD26997_1497

Genes: cjd:JJD26997_1793, fin:KQS_13370, cjj:CJJ81176_1099, cjd:JJD26997_0738, psuu:Psuf_007680, cjd:JJD26997_1642, cjd:JJD26997_0641, cjd:JJD26997_1497